One subsystem of AGORA2 Bifidobacterium coryneforme DSM 20216, a genome-scale metabolic model of Bifidobacterium coryneforme DSM 20216, version 2.01: 15 reactions and 15 genes.

reaction | equation | compartment | EC | gene rule | PMID
Methyltransferase | 5 Methyltetrahydropteroyltri L glutamate + S-Adenosyl-L-homocysteine + H+ <=> S-Adenosyl-L-methionine + Tetrahydropteroyltri L glutamate | cytosol | 2.1.1.- | g.244860.CDS.575 | -
Adenosylhomocysteinase | S-Adenosyl-L-homocysteine + H2O <=> Adenosine + L-homocysteine | cytosol | 3.3.1.1 | g.244860.CDS.1345 | -
O-Acetyl-L-homoserine acetate-lyase | O-Acetyl-L-homoserine + Reduced thioredoxin + thiosulfate(2-) <=> Acetate + H+ + L-homocysteine + Sulfite + Oxidized thioredoxin | cytosol | 2.5.1.49 | g.244860.CDS.959 or g.244860.CDS.1301 | -
5 methyltetrahydropteroyltriglutamate homocysteine S methyltransferase | 5 Methyltetrahydropteroyltri L glutamate + L-homocysteine => L-methionine + Tetrahydropteroyltri L glutamate | cytosol | 2.1.1.14 | g.244860.CDS.575 | -
Methionine Adenosyltransferase | ATP + H2O + L-methionine => S-Adenosyl-L-methionine + phosphate + Diphosphate | cytosol | 2.5.1.6 | g.244860.CDS.672 | -
L-methionine-S-oxide reductase, reversible | L-Methionine Sulfoxide + Reduced thioredoxin <=> H2O + L-methionine + Oxidized thioredoxin | cytosol | 1.8.4.13, 1.8.4.14 | g.244860.CDS.945 | -
S-adenosylhomocysteine nucleosidase reversible | S-Adenosyl-L-homocysteine + H2O <=> Adenine + S-Ribosyl-L-homocysteine | cytosol | 3.2.2.9 | (g.244860.CDS.1264 or g.244860.CDS.1068) and (g.244860.CDS.1068 or g.244860.CDS.1264) | -
S-ribosylhomocysteine cleavage enzyme | S-Ribosyl-L-homocysteine => 4,5-dihydroxy-2,3-pentanedione + L-homocysteine | cytosol | 4.4.1.21 | g.244860.CDS.1282 | -
cystathionine b-lyase | L-cystathionine + H2O => L-homocysteine + Ammonium + Pyruvate | cytosol | 4.4.1.8 | g.244860.CDS.889 | -
homoserine O-trans-acetylase | Acetyl-CoA + L-homoserine <=> O-Acetyl-L-homoserine + CoA | cytosol | 2.3.1.31 | g.244860.CDS.119 | -
O-acetylhomoserine (thiol)-lyase | O-Acetyl-L-homoserine + Hydrogen sulfide => Acetate + H+ + L-homocysteine | cytosol | 2.5.1.49 | g.244860.CDS.959 or g.244860.CDS.1301 | -
homoserine O-succinyltransferase | L-homoserine + Succinyl-CoA => CoA + O-Succinyl-L-homoserine | cytosol | 2.3.1.46 | g.244860.CDS.1048 | -
O-succinylhomoserine lyase (H2S), irreversible | Hydrogen sulfide + O-Succinyl-L-homoserine => H+ + L-homocysteine + Succinate | cytosol | 4.2.99.9 | g.244860.CDS.1301 or g.244860.CDS.959 | -
3-Mercaptolactate:NAD+ Oxidoreductase | 3-Mercaptolactate + NAD+ <=> H+ + 3-mercaptopyruvate + NADH | cytosol | 1.1.1.27 | g.244860.CDS.328 | -
L-Serine Ammonia-Lyase Ec:4.3.1.17 | L-serine => Ammonium + Pyruvate | cytosol | 4.3.1.17 | g.244860.CDS.1108 and g.244860.CDS.1238 | -

Genes: g.244860.CDS.575, g.244860.CDS.1345, g.244860.CDS.1264, g.244860.CDS.1068, g.244860.CDS.959, g.244860.CDS.1301, g.244860.CDS.889, g.244860.CDS.119, g.244860.CDS.1048, g.244860.CDS.328, g.244860.CDS.672, g.244860.CDS.945, g.244860.CDS.1282, g.244860.CDS.1108, g.244860.CDS.1238

Subsystem: Methionine and cysteine metabolism